# Monobactam biosynthesis - Chlamydia trachomatis Sweden2
KEGG pathway csw00261
Organism: Chlamydia trachomatis Sweden2 (Prokaryotes > Bacteria > Chlamydiota > Chlamydia)
The steps and any description are KEGG's general ones. This genome's genes are matched to them by orthology.
Class: Metabolism > Biosynthesis of other secondary metabolites

## Reactions
- L-Aspartate => 4-Phospho-L-aspartate. ATP + L-Aspartate <=> ADP + 4-Phospho-L-aspartate (R00480, EC 2.7.2.4). Catalysed by aspartate kinase: lysC (SW2_3671).
- Pyruvate + L-Aspartate 4-semialdehyde => (2S,4S)-4-Hydroxy-2,3,4,5-tetrahydrodipicolinate. L-Aspartate 4-semialdehyde + Pyruvate <=> (2S,4S)-4-Hydroxy-2,3,4,5-tetrahydrodipicolinate + H2O (R10147, EC 4.3.3.7). Catalysed by 4-hydroxy-tetrahydrodipicolinate synthase: dapA (SW2_3661).
- (2S,4S)-4-Hydroxy-2,3,4,5-tetrahydrodipicolinate => 2,3,4,5-Tetrahydrodipicolinate. 2,3,4,5-Tetrahydrodipicolinate + NAD+ + H2O <=> (2S,4S)-4-Hydroxy-2,3,4,5-tetrahydrodipicolinate + NADH + H+ (R04198, EC 1.17.1.8). Catalysed by 4-hydroxy-tetrahydrodipicolinate reductase: dapB (SW2_3691).
- (2S,4S)-4-Hydroxy-2,3,4,5-tetrahydrodipicolinate => 2,3,4,5-Tetrahydrodipicolinate. 2,3,4,5-Tetrahydrodipicolinate + NADP+ + H2O <=> (2S,4S)-4-Hydroxy-2,3,4,5-tetrahydrodipicolinate + NADPH + H+ (R04199, EC 1.17.1.8). Catalysed by 4-hydroxy-tetrahydrodipicolinate reductase: dapB.

## Other genes on the map
- asd (SW2_3681): aspartate-semialdehyde dehydrogenase [K00133; EC 1.2.1.11]
